# Purine metabolism - Aggregatibacter actinomycetemcomitans NUM4039
KEGG pathway aacn00230
Organism: Aggregatibacter actinomycetemcomitans NUM4039 (Prokaryotes > Bacteria > other Gammaproteobacteria > Aggregatibacter)
The steps and any description are KEGG's general ones. This genome's genes are matched to them by orthology.
Class: Metabolism > Nucleotide metabolism

Guanine ribonucleotide biosynthesis, IMP => GDP,GTP (module M00050, complete in this genome)
(1) IMP => Xanthosine 5'-phosphate. IMP + NAD+ + H2O <=> Xanthosine 5'-phosphate + NADH + H+ (R01130, EC 1.1.1.205). Catalysed by IMP dehydrogenase: AANUM_2063.
(2) Xanthosine 5'-phosphate => GMP. ATP + Xanthosine 5'-phosphate + Ammonia <=> AMP + Diphosphate + GMP (R01230, EC 6.3.5.2). Catalysed by GMP synthase (glutamine-hydrolysing): guaA (AANUM_1420). Alternatively: ATP + Xanthosine 5'-phosphate + L-Glutamine + H2O <=> AMP + Diphosphate + GMP + L-Glutamate (R01231, EC 6.3.5.2). Catalysed by GMP synthase (glutamine-hydrolysing): guaA.
(3) GMP <=> GDP. ATP + GMP <=> ADP + GDP (R00332, EC 2.7.4.8). Catalysed by guanylate kinase: gmk (AANUM_0172).
(4) GDP <=> GTP. ATP + GDP <=> ADP + GTP (R00330, EC 2.7.4.6). Catalysed by nucleoside-diphosphate kinase: ndk (AANUM_0927).

Adenine ribonucleotide biosynthesis, IMP => ADP,ATP (module M00049, complete in this genome)
(1) IMP => N6-(1,2-Dicarboxyethyl)-AMP. GTP + IMP + L-Aspartate <=> GDP + Orthophosphate + N6-(1,2-Dicarboxyethyl)-AMP (R01135, EC 6.3.4.4). Catalysed by adenylosuccinate synthase: AANUM_2262.
(2) N6-(1,2-Dicarboxyethyl)-AMP => AMP. N6-(1,2-Dicarboxyethyl)-AMP <=> Fumarate + AMP (R01083, EC 4.3.2.2). Catalysed by adenylosuccinate lyase: AANUM_0851.
(3) AMP <=> ADP. ATP + AMP <=> 2 ADP (R00127, EC 2.7.4.3). Catalysed by adenylate kinase: adk (AANUM_1409).
(4) ADP <=> ATP. ATP + NDP <=> ADP + Nucleoside triphosphate (R00331, EC 2.7.4.6). Catalysed by nucleoside-diphosphate kinase: ndk.

Deoxyribonucleotide biosynthesis, ADP/GDP/CDP/UDP => dATP/dGTP/dCTP/dUTP (module M00053, complete in this genome)
(1) ADP => dADP. dADP + Thioredoxin disulfide + H2O <=> Thioredoxin + ADP (R02017, EC 1.17.4.1). Catalysed by ribonucleoside-diphosphate reductase alpha chain: AANUM_1632, AANUM_1704; ribonucleoside-diphosphate reductase beta chain: AANUM_1627, AANUM_1703.
(2) dADP <=> dATP. ATP + dADP <=> ADP + dATP (R01137, EC 2.7.4.6). Catalysed by nucleoside-diphosphate kinase: ndk.
(3) New starting compound: GDP => dGDP. dGDP + Thioredoxin disulfide + H2O <=> GDP + Thioredoxin (R02019, EC 1.17.4.1). Catalysed by ribonucleoside-diphosphate reductase alpha chain: AANUM_1632, AANUM_1704; ribonucleoside-diphosphate reductase beta chain: AANUM_1627, AANUM_1703.
(4) dGDP <=> dGTP. ATP + dGDP <=> ADP + dGTP (R01857, EC 2.7.4.6). Catalysed by nucleoside-diphosphate kinase: ndk.
(5) New starting compound: CDP => dCDP. dCDP + Thioredoxin disulfide + H2O <=> Thioredoxin + CDP (R02024, EC 1.17.4.1). Catalysed by ribonucleoside-diphosphate reductase alpha chain: AANUM_1632, AANUM_1704; ribonucleoside-diphosphate reductase beta chain: AANUM_1627, AANUM_1703.
(6) dCDP => dCTP. ATP + dCDP <=> ADP + dCTP (R02326, EC 2.7.4.6). Catalysed by nucleoside-diphosphate kinase: ndk.
(7) New starting compound: UDP => dUDP. dUDP + Thioredoxin disulfide + H2O <=> Thioredoxin + UDP (R02018, EC 1.17.4.1). Catalysed by ribonucleoside-diphosphate reductase alpha chain: AANUM_1632, AANUM_1704; ribonucleoside-diphosphate reductase beta chain: AANUM_1627, AANUM_1703.
(8) dUDP => dUTP. ATP + dUDP <=> ADP + dUTP (R02331, EC 2.7.4.6). Catalysed by nucleoside-diphosphate kinase: ndk.

Adenine ribonucleotide degradation, AMP => Urate (module M00958, partly present)
(1) AMP => IMP. Reaction R00181. No gene is listed for this step.
(2) IMP => Inosine. IMP + H2O <=> Inosine + Orthophosphate (R01126, EC 3.1.3.5, 3.1.3.-). Catalysed by 5'/3'-nucleotidase: AANUM_0921; 5'-nucleotidase / UDP-sugar diphosphatase: AANUM_0251; GMP/IMP 5'-nucleotidase: AANUM_0548.
(3) From the substrate of step 1: AMP => Adenosine. AMP + H2O <=> Adenosine + Orthophosphate (R00183, EC 3.1.3.5). Catalysed by 5'/3'-nucleotidase: AANUM_0921; 5'-nucleotidase / UDP-sugar diphosphatase: AANUM_0251.
(4) Adenosine => Inosine. Adenosine + H2O <=> Inosine + Ammonia (R01560, EC 3.5.4.4). Catalysed by purine-nucleoside/S-methyl-5'-thioadenosine phosphorylase / adenosine deaminase: AANUM_0568.
(5) Inosine <=> Hypoxanthine. Inosine + Orthophosphate <=> Hypoxanthine + alpha-D-Ribose 1-phosphate (R01863, EC 2.4.2.1). Catalysed by purine-nucleoside phosphorylase: AANUM_0187; purine-nucleoside/S-methyl-5'-thioadenosine phosphorylase / adenosine deaminase: AANUM_0568.
(6) Hypoxanthine => Xanthine. Reaction R01768 or R01769. No gene is listed for this step.
(7) Xanthine => Urate. Reaction R02103 or R02107. No gene is listed for this step.

Guanine ribonucleotide degradation, GMP => Urate (module M00959, partly present)
(1) GMP => Guanosine. GMP + H2O <=> Guanosine + Orthophosphate (R01227, EC 3.1.3.5, 3.1.3.-). Catalysed by 5'/3'-nucleotidase: AANUM_0921; 5'-nucleotidase / UDP-sugar diphosphatase: AANUM_0251; GMP/IMP 5'-nucleotidase: AANUM_0548.
(2) Guanosine <=> Guanine. Guanosine + Orthophosphate <=> Guanine + alpha-D-Ribose 1-phosphate (R02147, EC 2.4.2.1). Catalysed by purine-nucleoside phosphorylase: AANUM_0187; purine-nucleoside/S-methyl-5'-thioadenosine phosphorylase / adenosine deaminase: AANUM_0568.
(3) Guanine => Xanthine. Reaction R01676. No gene is listed for this step.
(4) Xanthine => Urate. Reaction R02103 or R02107. No gene is listed for this step.

Further reactions
- 2-(Formamido)-N1-(5'-phosphoribosyl)acetamidine => Aminoimidazole ribotide. ATP + 2-(Formamido)-N1-(5'-phosphoribosyl)acetamidine <=> ADP + Orthophosphate + Aminoimidazole ribotide (R04208, EC 6.3.3.1). Catalysed by phosphoribosylformylglycinamidine cyclo-ligase: AANUM_0279.
- 1-(5'-Phosphoribosyl)-5-amino-4-(N-succinocarboxamide)-imidazole <=> 1-(5'-Phosphoribosyl)-5-amino-4-imidazolecarboxamide. 1-(5'-Phosphoribosyl)-5-amino-4-(N-succinocarboxamide)-imidazole <=> Fumarate + 1-(5'-Phosphoribosyl)-5-amino-4-imidazolecarboxamide (R04559, EC 4.3.2.2). Catalysed by adenylosuccinate lyase: AANUM_0851.
- 5-Hydroxyisourate => 5-Hydroxy-2-oxo-4-ureido-2,5-dihydro-1H-imidazole-5-carboxylate. 5-Hydroxyisourate + H2O <=> 5-Hydroxy-2-oxo-4-ureido-2,5-dihydro-1H-imidazole-5-carboxylate (R06601, EC 3.5.2.17). Catalysed by 5-hydroxyisourate hydrolase: AANUM_1418.
- D-Ribose 5-phosphate => 5-Phospho-alpha-D-ribose 1-diphosphate. ATP + D-Ribose 5-phosphate <=> AMP + 5-Phospho-alpha-D-ribose 1-diphosphate (R01049, EC 2.7.6.1). Catalysed by ribose-phosphate pyrophosphokinase: AANUM_1400.
- 1-(5'-Phosphoribosyl)-5-amino-4-imidazolecarboxamide <=> 5-Amino-4-imidazolecarboxyamide. 1-(5'-Phosphoribosyl)-5-amino-4-imidazolecarboxamide + Diphosphate <=> 5-Amino-4-imidazolecarboxyamide + 5-Phospho-alpha-D-ribose 1-diphosphate (R04378, EC 2.4.2.7). Catalysed by adenine phosphoribosyltransferase: apt (AANUM_1835).
- Hypoxanthine => IMP. IMP + Diphosphate <=> Hypoxanthine + 5-Phospho-alpha-D-ribose 1-diphosphate (R01132, EC 2.4.2.8). Catalysed by hypoxanthine phosphoribosyltransferase: AANUM_0426.
- Adenine <=> Deoxyadenosine. Deoxyadenosine + Orthophosphate <=> Adenine + 2-Deoxy-D-ribose 1-phosphate (R02557, EC 2.4.2.1). Catalysed by purine-nucleoside phosphorylase: AANUM_0187.
- dAMP <=> dADP. ATP + dAMP <=> ADP + dADP (R01547, EC 2.7.4.3). Catalysed by adenylate kinase: adk.
- dAMP <=> Deoxyadenosine. dAMP + H2O <=> Deoxyadenosine + Orthophosphate (R02088, EC 3.1.3.5, 3.1.3.89). Catalysed by 5'/3'-nucleotidase: AANUM_0921; 5'-nucleotidase: AANUM_1872; 5'-deoxynucleotidase: AANUM_1967; 5'-nucleotidase / UDP-sugar diphosphatase: AANUM_0251.
- Deoxyinosine <=> Hypoxanthine. Deoxyinosine + Orthophosphate <=> Hypoxanthine + 2-Deoxy-D-ribose 1-phosphate (R02748, EC 2.4.2.1). Catalysed by purine-nucleoside phosphorylase: AANUM_0187.
- AMP <=> Adenine. AMP + Diphosphate <=> Adenine + 5-Phospho-alpha-D-ribose 1-diphosphate (R00190, EC 2.4.2.7). Catalysed by adenine phosphoribosyltransferase: apt.
- Adenosine <=> Adenine. Adenosine + Orthophosphate <=> Adenine + alpha-D-Ribose 1-phosphate (R01561, EC 2.4.2.1). Catalysed by purine-nucleoside phosphorylase: AANUM_0187; purine-nucleoside/S-methyl-5'-thioadenosine phosphorylase / adenosine deaminase: AANUM_0568.
- Xanthine => Xanthosine 5'-phosphate. Xanthosine 5'-phosphate + Diphosphate <=> Xanthine + 5-Phospho-alpha-D-ribose 1-diphosphate (R02142, EC 2.4.2.22, 2.4.2.8). Catalysed by hypoxanthine phosphoribosyltransferase: AANUM_0426; xanthine phosphoribosyltransferase: gptA (AANUM_0677).
- Xanthosine 5'-phosphate => Xanthosine. Xanthosine 5'-phosphate + H2O <=> Xanthosine + Orthophosphate (R02719, EC 3.1.3.5). Catalysed by 5'/3'-nucleotidase: AANUM_0921; 5'-nucleotidase / UDP-sugar diphosphatase: AANUM_0251.
- Xanthosine <=> Xanthine. Xanthosine + Orthophosphate <=> Xanthine + alpha-D-Ribose 1-phosphate (R02297, EC 2.4.2.1). Catalysed by purine-nucleoside phosphorylase: AANUM_0187.
- Carbamoyl phosphate => HCO3- + Ammonia. ATP + Ammonia + HCO3- <=> ADP + Carbamoyl phosphate + H2O (R00150, EC 2.7.2.2). Catalysed by carbamate kinase: AANUM_0146.
- P1,P4-Bis(5'-adenosyl)tetraphosphate => ADP. P1,P4-Bis(5'-adenosyl)tetraphosphate + H2O <=> 2 ADP (R00125, EC 3.6.1.41). Catalysed by bis(5'-nucleosyl)-tetraphosphatase (symmetrical): AANUM_0845.
- ATP => AMP. ATP + H2O <=> AMP + Diphosphate (R00087, EC 3.6.1.9). Catalysed by nucleoside triphosphate diphosphatase: AANUM_0745.
- ATP => 3',5'-Cyclic AMP. ATP <=> 3',5'-Cyclic AMP + Diphosphate (R00089, EC 4.6.1.1). Catalysed by adenylate cyclase, class 1: AANUM_0711.
- 3',5'-Cyclic AMP => AMP. 3',5'-Cyclic AMP + H2O <=> AMP (R00191, EC 3.1.4.53). Catalysed by 3',5'-cyclic-AMP phosphodiesterase: AANUM_0988.
- ATP => dATP. ATP + Formate <=> dATP + CO2 + H2O (R11634, EC 1.1.98.6). Catalysed by ribonucleoside-triphosphate reductase (formate): AANUM_1109.
- Guanine => GMP. GMP + Diphosphate <=> Guanine + 5-Phospho-alpha-D-ribose 1-diphosphate (R01229, EC 2.4.2.22, 2.4.2.8). Catalysed by hypoxanthine phosphoribosyltransferase: AANUM_0426; xanthine phosphoribosyltransferase: gptA.
- dGTP => dGMP. dGTP + H2O <=> dGMP + Diphosphate (R01855, EC 3.6.1.-). Catalysed by XTP/dITP diphosphohydrolase: AANUM_0098.
- dGMP <=> Deoxyguanosine. dGMP + H2O <=> Deoxyguanosine + Orthophosphate (R01968, EC 3.1.3.5, 3.1.3.89). Catalysed by 5'/3'-nucleotidase: AANUM_0921; 5'-nucleotidase: AANUM_1872; 5'-deoxynucleotidase: AANUM_1967; 5'-nucleotidase / UDP-sugar diphosphatase: AANUM_0251.
- dGMP <=> dGDP. ATP + dGMP <=> ADP + dGDP (R02090, EC 2.7.4.8). Catalysed by guanylate kinase: gmk.
- N6-Succino-2-amino-2'-deoxyadenylate => dZMP. N6-Succino-2-amino-2'-deoxyadenylate <=> dZMP + Fumarate (R12851, EC 4.3.2.2). Catalysed by adenylosuccinate lyase: AANUM_0851.
- dZMP => dZDP. dZMP + ATP <=> dZDP + ADP (R12852, EC 2.7.4.8). Catalysed by guanylate kinase: gmk.
- dZDP => dZTP. dZDP + ATP <=> dZTP + ADP (R12853, EC 2.7.4.6). Catalysed by nucleoside-diphosphate kinase: ndk.
- Deoxyguanosine <=> Guanine. Deoxyguanosine + Orthophosphate <=> Guanine + 2-Deoxy-D-ribose 1-phosphate (R01969, EC 2.4.2.1). Catalysed by purine-nucleoside phosphorylase: AANUM_0187.
- dGTP => Deoxyguanosine. dGTP + H2O <=> Deoxyguanosine + Triphosphate (R01856, EC 3.1.5.1). Catalysed by dGTPase: AANUM_1776.
- GTP => GMP. GTP + H2O <=> GMP + Diphosphate (R00426, EC 3.6.1.9). Catalysed by nucleoside triphosphate diphosphatase: AANUM_0745.
- GTP => Guanosine 3'-diphosphate 5'-triphosphate. ATP + GTP <=> AMP + Guanosine 3'-diphosphate 5'-triphosphate (R00429, EC 2.7.6.5). Catalysed by GTP pyrophosphokinase: AANUM_0787; GTP diphosphokinase / guanosine-3',5'-bis(diphosphate) 3'-diphosphatase: AANUM_0170.
- Guanosine 3'-diphosphate 5'-triphosphate <=> Guanosine 3',5'-bis(diphosphate). Guanosine 3'-diphosphate 5'-triphosphate + H2O <=> Guanosine 3',5'-bis(diphosphate) + Orthophosphate (R03409, EC 3.6.1.11, 3.6.1.40). Catalysed by exopolyphosphatase / guanosine-5'-triphosphate,3'-diphosphate pyrophosphatase: ppx2 (AANUM_0715).
- Guanosine 3',5'-bis(diphosphate) <=> GDP. Guanosine 3',5'-bis(diphosphate) + H2O <=> GDP + Diphosphate (R00336, EC 3.1.7.2). Catalysed by GTP diphosphokinase / guanosine-3',5'-bis(diphosphate) 3'-diphosphatase: AANUM_0170.
- GTP => 3',5'-Cyclic GMP. GTP <=> 3',5'-Cyclic GMP + Diphosphate (R00434, EC 4.6.1.1). Catalysed by adenylate cyclase, class 1: AANUM_0711.
- GTP => dGTP. GTP + Formate <=> dGTP + CO2 + H2O (R11633, EC 1.1.98.6). Catalysed by ribonucleoside-triphosphate reductase (formate): AANUM_1109.
- IDP <=> ITP. ATP + IDP <=> ADP + ITP (R00722, EC 2.7.4.6). Catalysed by nucleoside-diphosphate kinase: ndk.
- ITP => IMP. ITP + H2O <=> IMP + Diphosphate (R00720, EC 3.6.1.66). Catalysed by XTP/dITP diphosphohydrolase: AANUM_0098; nucleoside triphosphate diphosphatase: AANUM_0745.
- ADP-ribose => D-Ribose 5-phosphate. ADP-ribose + H2O <=> AMP + D-Ribose 5-phosphate (R01054, EC 3.6.1.13, 3.6.1.-). Catalysed by ADP-ribose diphosphatase: AANUM_0989; ADP compounds hydrolase: AANUM_0549.
- XTP => Xanthosine 5'-phosphate. XTP + H2O <=> Xanthosine 5'-phosphate + Diphosphate (R02720, EC 3.6.1.66). Catalysed by XTP/dITP diphosphohydrolase: AANUM_0098.
- dIDP <=> dITP. ATP + dIDP <=> ADP + dITP (R03530, EC 2.7.4.6). Catalysed by nucleoside-diphosphate kinase: ndk.
- dITP => 2'-Deoxyinosine 5'-phosphate. dITP + H2O <=> 2'-Deoxyinosine 5'-phosphate + Diphosphate (R03531, EC 3.6.1.66). Catalysed by XTP/dITP diphosphohydrolase: AANUM_0098.
- 2',3'-Cyclic AMP => 3'-AMP. 2',3'-Cyclic AMP + H2O <=> 3'-AMP (R03537, EC 3.1.4.16). Catalysed by 2',3'-cyclic-nucleotide 2'-phosphodiesterase / 3'-nucleotidase: AANUM_1941.
- 3'-AMP => Adenosine. 3'-AMP + H2O <=> Adenosine + Orthophosphate (R01562, EC 3.1.3.6). Catalysed by 2',3'-cyclic-nucleotide 2'-phosphodiesterase / 3'-nucleotidase: AANUM_1941; 5'/3'-nucleotidase: AANUM_0921.
- 2',3'-Cyclic GMP => Guanosine 3'-phosphate. 2',3'-Cyclic GMP + H2O <=> Guanosine 3'-phosphate (R05135, EC 3.1.4.16). Catalysed by 2',3'-cyclic-nucleotide 2'-phosphodiesterase / 3'-nucleotidase: AANUM_1941.
- Guanosine 3'-phosphate => Guanosine. Guanosine 3'-phosphate + H2O <=> Guanosine + Orthophosphate (R02148, EC 3.1.3.6). Catalysed by 2',3'-cyclic-nucleotide 2'-phosphodiesterase / 3'-nucleotidase: AANUM_1941; 5'/3'-nucleotidase: AANUM_0921.

Modules complete in this genome
- Adenine ribonucleotide biosynthesis, IMP => ADP,ATP (M00049)
- Guanine ribonucleotide biosynthesis, IMP => GDP,GTP (M00050)
- Deoxyribonucleotide biosynthesis, ADP/GDP/CDP/UDP => dATP/dGTP/dCTP/dUTP (M00053)
- PRPP biosynthesis, ribose-5P => PRPP (M00005)
